A KEGG organism pathway
Organism: Leptospira biflexa serovar Patoc Patoc 1 (Ames) (Prokaryotes > Bacteria > Spirochaetota > Leptospira)
The steps and any description are KEGG's general ones. This genome's genes are matched to them by orthology.

Genes
  ddpX (LBF_3060): D-alanyl-D-alanine dipeptidase [K08641; EC 3.4.13.22]
  LBF_1743: D-alanine--D-alanine ligase [K01921; EC 6.3.2.4]
  ddlA (LBF_1808): D-alanine--D-alanine ligase [K01921; EC 6.3.2.4]
  alr (LBF_4162): Alanine racemase [K01775; EC 5.1.1.1]
  murF (LBF_1700): UDP-N-acetylmuramoyl-tripeptide--D-alanyl-D-alanine ligase [K01929; EC 6.3.2.10]
  mraY (LBF_1706): Phospho-N-acetylmuramoyl-pentapeptide-transferase [K01000; EC 2.7.8.13]
  murG (LBF_1704): Undecaprenyldiphospho-muramoylpentapeptide beta-N-acetylglucosaminyltransferase [K02563; EC 2.4.1.227]
  vanW (LBF_3061): Vancomycin B-type resistance protein [K18346]

Name of this pathway: Vancomycin resistance - Leptospira biflexa serovar Patoc Patoc 1 (Ames)
KEGG pathway lbf01502
Class: Human Diseases > Drug resistance: antimicrobial
